Pathway: 2-Oxocarboxylic acid metabolism - Desulfosarcina sp. BuS5
KEGG pathway desb01210
Organism: Desulfosarcina sp. BuS5 (Prokaryotes > Bacteria > Thermodesulfobacteriota > Desulfosarcina)
Projected from a reference pathway through KEGG orthologs, so not all of it need apply to this organism.
Class: Pathway map

2-Oxocarboxylic acids, also called 2-oxo acids and alpha-keto acids, are the most elementary set of metabolites that includes pyruvate (2-oxopropanoate), 2-oxobutanoate, oxaloacetate (2-oxosuccinate) and 2-oxoglutarate. This diagram illustrates the architecture of chain extension and modification reaction modules for 2-oxocarboxylic acids. The chain extension module RM001 is a tricarboxylic pathway where acetyl-CoA derived carbon is used to extend the chain length by one. The chain modification modules RM002 (including RM032) and RM033, together with a reductive amination step (RC00006 or RC00036), generate basic and branched-chain amino acids, respectively. The modification module RM030 is used in the biosynthesis of glucosinolates, a class of plant secondary metabolites, for conversion to oxime followed by addition of thio-glucose moiety. Furthermore, the chain extension from 2-oxoadipate to 2-oxosuberate is followed by coenzyme B biosynthesis in methonogenic archaea.

Reactions
- (S)-2-Acetolactate <=> 3-Hydroxy-3-methyl-2-oxobutanoic acid (R05071, EC 1.1.1.86). Catalysed by ketol-acid reductoisomerase: BuS5_03246.
- 3-Hydroxy-3-methyl-2-oxobutanoic acid => (R)-2,3-Dihydroxy-3-methylbutanoate. (R)-2,3-Dihydroxy-3-methylbutanoate + NADP+ <=> 3-Hydroxy-3-methyl-2-oxobutanoic acid + NADPH + H+ (R04440, EC 1.1.1.86). Catalysed by ketol-acid reductoisomerase: BuS5_03246.
- (S)-2-Aceto-2-hydroxybutanoate <=> (R)-3-Hydroxy-3-methyl-2-oxopentanoate (R05069, EC 1.1.1.86). Catalysed by ketol-acid reductoisomerase: BuS5_03246.
- (R)-3-Hydroxy-3-methyl-2-oxopentanoate => (R)-2,3-Dihydroxy-3-methylpentanoate. (R)-2,3-Dihydroxy-3-methylpentanoate + NADP+ <=> (R)-3-Hydroxy-3-methyl-2-oxopentanoate + NADPH + H+ (R05068, EC 1.1.1.86). Catalysed by ketol-acid reductoisomerase: BuS5_03246.
- D-erythro-3-Methylmalate => 2-Oxobutanoate. 2-Oxobutanoate + CO2 + NADH + H+ <=> D-erythro-3-Methylmalate + NAD+ (R00994, EC 1.1.1.85). Catalysed by 3-isopropylmalate dehydrogenase: BuS5_02301.
- (2R,3S)-3-Isopropylmalate => (2S)-2-Isopropyl-3-oxosuccinate. (2R,3S)-3-Isopropylmalate + NAD+ <=> (2S)-2-Isopropyl-3-oxosuccinate + NADH + H+ (R04426, EC 1.1.1.85). Catalysed by 3-isopropylmalate dehydrogenase: BuS5_02301.
- (2R,3S)-3-Isopropylmalate => 4-Methyl-2-oxopentanoate. (2R,3S)-3-Isopropylmalate + NAD+ <=> 4-Methyl-2-oxopentanoate + CO2 + NADH + H+ (R10052, EC 1.1.1.85). Catalysed by 3-isopropylmalate dehydrogenase: BuS5_02301.
